Pathway: Degradation of flavonoids - Dokdonia sp. Dokd-P16
KEGG pathway dod00946
Organism: Dokdonia sp. Dokd-P16 (Prokaryotes > Bacteria > Bacteroidota > Dokdonia)
Genes are placed on KEGG's reference pathway by orthology. The organism may not use every step.
Class: Metabolism > Biosynthesis of other secondary metabolites

[Reactions]
  Daidzin => Daidzein. Daidzin + H2O <=> Daidzein + beta-D-Glucose (R13051, EC 3.2.1.21). Catalysed by beta-glucosidase: DCS32_10690.
  Genistin => Genistein. Genistin + H2O <=> Genistein + beta-D-Glucose (R13052, EC 3.2.1.21). Catalysed by beta-glucosidase: DCS32_10690.
  Isoquercitrin => Quercetin. Isoquercitrin + H2O <=> Quercetin + beta-D-Glucose (R13065, EC 3.2.1.21). Catalysed by beta-glucosidase: DCS32_10690.
  Naringenin 7-O-beta-D-glucoside => Naringenin. Naringenin 7-O-beta-D-glucoside + H2O <=> Naringenin + beta-D-Glucose (R13081, EC 3.2.1.21). Catalysed by beta-glucosidase: DCS32_10690.
